AGORA2 Klebsiella sp 4 1 44FAA: Fatty acid oxidation
Organism: Klebsiella sp 4 1 44FAA
8 reactions and 10 genes.
Reactions are grouped by the subsystem they have in other AGORA2 strains.

1. acetyl-CoA C-acyltransferase (butanoyl-CoA) (r), EC 2.3.1.16
   Acetyl-CoA + Butanoyl-CoA <=> 3-Oxohexanoyl-CoA + CoA  (cytoplasm)
   Genes: HMPREF1024_RS25295 or HMPREF1024_RS22110 or HMPREF1024_RS13800 or HMPREF1024_RS10370 or HMPREF1024_RS02220 or HMPREF1024_RS02220 or HMPREF1024_RS10370 or HMPREF1024_RS13800 or HMPREF1024_RS22110 or HMPREF1024_RS09440 or HMPREF1024_RS25295
   MetaNetX MNXR343

2. acetyl-CoA C-acyltransferase (hexanoyl-CoA) (r), EC 2.3.1.16
   Acetyl-CoA + Hexanoyl-CoA (n-C6:0CoA) <=> 3-Oxooctanoyl-CoA + CoA  (cytoplasm)
   Genes: HMPREF1024_RS02220 or HMPREF1024_RS10370 or HMPREF1024_RS13800 or HMPREF1024_RS22110 or HMPREF1024_RS25295
   MetaNetX MNXR344

3. acetyl-CoA C-acyltransferase (octanoyl-CoA) (r), EC 2.3.1.16
   Acetyl-CoA + Octanoyl-CoA (n-C8:0CoA) <=> 3-Oxodecanoyl-CoA + CoA  (cytoplasm)
   Genes: HMPREF1024_RS22110 or HMPREF1024_RS25295 or HMPREF1024_RS02220 or HMPREF1024_RS10370 or HMPREF1024_RS13800
   MetaNetX MNXR345

4. acetyl-CoA C-acyltransferase (decanoyl-CoA) (r), EC 2.3.1.16
   Acetyl-CoA + Decanoyl-CoA (n-C10:0CoA) <=> 3-Oxododecanoyl-CoA + CoA  (cytoplasm)
   Genes: HMPREF1024_RS22110 or HMPREF1024_RS25295 or HMPREF1024_RS10370 or HMPREF1024_RS13800 or HMPREF1024_RS02220
   MetaNetX MNXR346

5. acetyl-CoA C-acyltransferase (dodecanoyl-CoA) (r), EC 2.3.1.16
   Acetyl-CoA + Dodecanoyl-CoA (n-C12:0CoA) <=> 3-Oxotetradecanoyl-CoA + CoA  (cytoplasm)
   Genes: HMPREF1024_RS22110 or HMPREF1024_RS25295 or HMPREF1024_RS02220 or HMPREF1024_RS13800 or HMPREF1024_RS10370
   MetaNetX MNXR347

6. acetyl-CoA C-acyltransferase (tetradecanoyl-CoA) (r), EC 2.3.1.16
   Acetyl-CoA + Tetradecanoyl-CoA (n-C14:0CoA) <=> 3-oxopalmitoyl-CoA(4-) + CoA  (cytoplasm)
   Genes: HMPREF1024_RS02220 or HMPREF1024_RS13800 or HMPREF1024_RS10370 or HMPREF1024_RS22110 or HMPREF1024_RS25295
   MetaNetX MNXR348

7. Acetyl Coenzyme A Acp Transacylase, EC 2.3.1.38
   acyl carrier protein + Acetyl-CoA <=> Acetyl-ACP + CoA  (cytoplasm)
   Genes: HMPREF1024_RS15775 and HMPREF1024_RS15755
   MetaNetX MNXR35617

8. Malonyl Coenzyme A-Acp Transacylase, EC 2.3.1.85
   acyl carrier protein + Malonyl-CoA <=> CoA + Malonyl-[acyl-carrier protein]  (cytoplasm)
   Genes: HMPREF1024_RS15770 or HMPREF1024_RS09820
   MetaNetX MNXR35619